One subsystem of AGORA2 Mycoplasma hyopneumoniae 7448, a genome-scale metabolic model of Mycoplasma hyopneumoniae 7448, version 2.01: 3 reactions and 4 genes.
Reactions are grouped by the subsystem they have in other AGORA2 strains.

reaction | equation | compartment | EC | gene rule | PMID
5-deoxyadenosine nuclosidase | 5-Deoxyadenosine + H2O → 5-deoxyribose + Adenine | cytoplasm | - | - | -
N-acetylornithine carbamoyltransferase | N(2)-acetyl-L-ornithine + Carbamoyl phosphate → N-Acetyl-L-citrulline + phosphate | cytoplasm | 2.1.3.9 | MHP7448_RS02360 or WP_011290246.1 | -
methylthioadenosine nucleosidase | 5-Methylthioadenosine + H2O → 5-Methylthio-D-ribose + Adenine | cytoplasm | 3.2.2.16 | MHP7448_RS02590 and (WP_044272552.1 or MHP7448_RS02590) | -

Subsystem: Arginine and proline metabolism